Pathway: Secondary bile acid biosynthesis - Escherichia coli DH1
KEGG pathway edj00121
Organism: Escherichia coli DH1 (Prokaryotes > Bacteria > Enterobacteria > Escherichia)
Projected from a reference pathway through KEGG orthologs, so not all of it need apply to this organism.
Class: Metabolism > Lipid metabolism

The secondary bile acids are derived from the primary bile acids by the enzymatic action of intestinal bacteria through the process of deconjugation and dehydroxylation. The secondary bile acids in humans include deoxycholic acid and lithocholic acid, formed from the 7alpha-dehydroxylation of cholic acid and chenodeoxycholic acid, respectively.

Genes
- hdhA (ECDH1ME8569_1562): 7-alpha-hydroxysteroid dehydrogenase [K00076; EC 1.1.1.159]
